Transport, extracellular in Pseudopropionibacterium propionicum F0230a
Subsystem of EMBL GEMs Pseudopropionibacterium propionicum F0230a, a genome-scale metabolic model of Pseudopropionibacterium propionicum F0230a. It holds 30 reactions and 16 genes.
The model file names no subsystems; reactions are grouped by the subsystem or pathway that their identifiers have in BiGG, VMH, KEGG or MetaCyc, so a group may be only a fragment of its pathway.

- 4-Aminobutanoate [extracellular space] + H+ [extracellular space] <=> 4-Aminobutanoate [cytosol] + H+ [cytosol]. 4 aminobutyrate reversible transport in via proton symport, encoded by EL272_RS03115.
- Acetoacetate [extracellular space] + H+ [extracellular space] <=> Acetoacetate [cytosol] + H+ [cytosol]. Acetoacetate transport via proton symport, no gene assigned.
- Acetaldehyde [extracellular space] <=> Acetaldehyde [cytosol]. Acetaldehyde reversible transport, spontaneous (no gene).
- L-Alanine [extracellular space] + H+ [extracellular space] <=> L-Alanine [cytosol] + H+ [cytosol]. L alanine reversible transport via proton symport, encoded by EL272_RS04185.
- D Arabinose [extracellular space] <=> D Arabinose [cytosol]. D arabinose reversible transport, no gene assigned.
- Benzoate [extracellular space] <=> Benzoate [cytosol]. Benzoate transport (diffusion), spontaneous (no gene).
- CO2 [extracellular space] <=> CO2 [cytosol]. CO2 transporter via diffusion, spontaneous (no gene).
- H+ [extracellular space] + D-Lactate [extracellular space] <=> H+ [cytosol] + D-Lactate [cytosol]. D lactate transport via proton symport, encoded by EL272_RS06015.
- Ethanolamine [extracellular space] <=> Ethanolamine [cytosol]. Ethanolamine transport via diffusion  extracellular, no gene assigned.
- L-Fucose [extracellular space] + H+ [extracellular space] <=> L-Fucose [cytosol] + H+ [cytosol]. L-fucose transport via proton symport, no gene assigned.
- D-Glucose [extracellular space] + H+ [extracellular space] => D-Glucose [cytosol] + H+ [cytosol]. D-glucose transport in via proton symport, encoded by WP_081490289.1.
- D-Glyceraldehyde [extracellular space] <=> D-Glyceraldehyde [cytosol]. Glyceraldehyde facilitated diffusion, encoded by EL272_RS11675.
- Glycolate [extracellular space] + H+ [extracellular space] <=> Glycolate [cytosol] + H+ [cytosol]. Glycolate transport via proton symport, reversible, encoded by EL272_RS06015.
- Glycerol [cytosol] <=> Glycerol [extracellular space]. Glycerol transport via channel, encoded by EL272_RS11675.
- Glycine [extracellular space] + H+ [extracellular space] <=> Glycine [cytosol] + H+ [cytosol]. Glycine reversible transport via proton symport, encoded by EL272_RS04185.
- Guanine [extracellular space] + H+ [extracellular space] => Guanine [cytosol] + H+ [cytosol]. Guanine reversible transport via proton symport, encoded by EL272_RS03445.
- H2O [extracellular space] <=> H2O [cytosol]. H2O transport via diffusion, spontaneous (no gene).
- Hydrogen sulfide [extracellular space] <=> Hydrogen sulfide [cytosol]. H2St, spontaneous (no gene).
- H+ [extracellular space] + Hypoxanthine [extracellular space] => H+ [cytosol] + Hypoxanthine [cytosol]. Hypoxanthine reversible transport via proton symport, encoded by EL272_RS03445.
- H+ [extracellular space] + L-Lactate [extracellular space] <=> H+ [cytosol] + L-Lactate [cytosol]. L lactate reversible transport via proton symport, encoded by EL272_RS06015.
- H+ [extracellular space] + Melibiose [extracellular space] => H+ [cytosol] + Melibiose [cytosol]. Melibiose transport in via symport, encoded by WP_014847344.1.
- Nicotinate [extracellular space] => Nicotinate [cytosol]. Nicotinic acid transport, no gene assigned.
- Sodium [cytosol] + H+ [extracellular space] => H+ [cytosol] + Sodium [extracellular space]. Sodium proton antiporter  HNA is 11, encoded by EL272_RS01105 or EL272_RS07550 or EL272_RS07560 or EL272_RS07565 or WP_014846619.1.
- 2 Sodium [cytosol] + 3 H+ [extracellular space] => 3 H+ [cytosol] + 2 Sodium [extracellular space]. Sodium proton antiporter (H:NA is 1.5), encoded by WP_014847461.1.
- Ammonium [extracellular space] <=> Ammonium [cytosol]. Ammonia reversible transport, spontaneous (no gene).
- O2 [extracellular space] <=> O2 [cytosol]. O2 transport  diffusion, spontaneous (no gene).
- H+ [extracellular space] + L-Proline [extracellular space] <=> H+ [cytosol] + L-Proline [cytosol]. L proline reversible transport via proton symport, encoded by WP_014846969.1 or WP_014847026.1.
- Spermidine [cytosol] + H+ [extracellular space] => H+ [cytosol] + Spermidine [extracellular space]. Spermidine transport out via proton antiport, encoded by WP_095532235.1.
- H+ [extracellular space] + Thiamin [extracellular space] => H+ [cytosol] + Thiamin [cytosol]. Thiamine transport in via proton symport, no gene assigned.
- Urea [extracellular space] <=> Urea [cytosol]. Urea transport via facilitate diffusion, encoded by EL272_RS11675.

Genes: EL272_RS03115, EL272_RS04185, EL272_RS06015, WP_081490289.1, EL272_RS11675, EL272_RS03445, WP_014847344.1, EL272_RS01105, EL272_RS07550, EL272_RS07560, EL272_RS07565, WP_014846619.1, WP_014847461.1, WP_014846969.1, WP_014847026.1, WP_095532235.1